Path2Models BMID000000142332: Glutathione metabolism
Organism: Helicobacter pylori XZ274
10 reactions and 5 genes.
The model assigns no subsystems; reactions are grouped by the KEGG pathway of their KEGG reaction, so a group may be only a fragment of its pathway. Arrows are two-way because the pipeline did not curate directions.

reaction | equation | compartment | EC | gene rule | PMID
MNXR2456_i: D-glucose-6-phosphate:NADP+ 1-oxidoreductase | H(+) + 6-O-phosphono-D-glucono-1,5-lactone + NADPH <-> NADP(+) + beta-D-glucose 6-phosphate(2-) | intracellular | 1.1.1.49 | MWE_1281 | -
MNXR31729_i: Isocitrate:NADP+ oxidoreductase (decarboxylating) | CO(2) + 2-oxoglutarate + NADPH <-> NADP(+) + isocitrate(3-) | intracellular | 1.1.1.42 | MWE_1569 | -
MNXR4895_i: S-adenosylmethioninamine:spermidine 3-aminopropyltransferase | H(+) + 5'-S-methyl-5'-thioadenosine + spermine(4+) <-> spermidine(3+) + S-adenosylmethioninaminium | intracellular | 2.5.1.16, 2.5.1.22 | MWE_0606 | -
MNXR4892_i: S-adenosylmethioninamine:putrescine 3-aminopropyltransferase | H(+) + spermidine(3+) + 5'-S-methyl-5'-thioadenosine <-> putrescine + S-adenosylmethioninaminium | intracellular | 2.5.1.16 | MWE_0606 | -
MNXR60752_i: S-adenosylmethioninamine:cadaverine 3-aminopropyltransferase | H(+) + 5'-S-methyl-5'-thioadenosine + aminopropylcadaverine <-> S-adenosylmethioninaminium + cadaverine | intracellular | 2.5.1.16 | MWE_0606 | -
MNXR48635_i: (5-Glutamyl)-peptide:amino-acid 5-glutamyltransferase | H2O + R-S-Glutathione <-> H(+) + R-S-Cysteinylglycine + L-glutamate | intracellular | 2.3.2.2 | MWE_1302 | -
MNXR15854_i: R04951 | H2O + R-S-Cysteinylglycine <-> S-alkyl-L-cysteine + glycine | intracellular | 3.4.11.1, 3.4.11.2, 3.4.11.23, 3.4.13.- | MWE_0948 | -
MNXR718_i: L-cysteinylglycine dipeptidase | H2O + L-cysteinylglycine <-> glycine + L-cysteine zwitterion | intracellular | 3.4.11.1, 3.4.11.2, 3.4.11.23, 3.4.13.-, 3.4.13.18, 3.4.13.3 | MWE_0948 | -
MNXR31648_i: glutathione gamma-glutamylaminopeptidase | H2O + glutathione <-> L-cysteinylglycine + L-glutamate | intracellular | 2.3.2.2, 3.4.11.4, 3.4.19.13 | MWE_1302 | -
MNXR54737_i: glutathione:L-amino-acid 5-glutamyltransferase | H(+) + an L-amino acid + glutathione <-> 5-L-glutamyl amino acid + L-cysteinylglycine | intracellular | 2.3.2.2 | MWE_1302 | -